One subsystem of SRR9220462.asm1 (Gibbons-Lab/2021_microbiome_course_data), a genome-scale metabolic model of an organism or community that the file does not name: 4 reactions and 5 genes.
The model file names no subsystems; reactions are grouped by the subsystem or pathway that their identifiers have in BiGG, VMH, KEGG or MetaCyc, so a group may be only a fragment of its pathway.

- Cellobiose [extracellular space] + 2 H+ [cytosol] + Phosphoenolpyruvate [cytosol] → Cellobiose 6 phosphate C12H21O14P [cytosol] + Pyruvate [cytosol]. CELLBpts_2, no gene assigned.
- Alpha D-glucose [extracellular space] + Phosphoenolpyruvate [cytosol] → Alpha-D-glucose 6 phosphate [cytosol] + Pyruvate [cytosol]. GLCADpts, encoded by k141_102_32 or k141_35_19.
- Phosphoenolpyruvate [cytosol] + D-Sorbitol [extracellular space] → Pyruvate [cytosol] + D-Sorbitol 6-phosphate [cytosol]. D-sorbitol transport via PEP:Pyr PTS, encoded by k141_292_4 and k141_344_17.
- Phosphoenolpyruvate [cytosol] + Tagatose [extracellular space] → Pyruvate [cytosol] + D-Tagatose 6-phosphate [cytosol]. TGTpts, encoded by k141_64_35.

Subsystem: PEP-dependent transporter